# Valine, leucine and isoleucine biosynthesis - Paenibacillus sp. YPG26
KEGG pathway payg00290
Organism: Paenibacillus sp. YPG26 (Prokaryotes > Bacteria > Bacilli > Paenibacillus)
The steps and any description are KEGG's general ones. This genome's genes are matched to them by orthology.
Only part of this genome's gene assignments is listed here.
Class: Metabolism > Amino acid metabolism

## Valine/isoleucine biosynthesis, pyruvate => valine / 2-oxobutanoate => isoleucine (module M00019, complete in this genome)
1) Pyruvate => (S)-2-Acetolactate. (S)-2-Acetolactate + CO2 <=> 2 Pyruvate (R00226, EC 2.2.1.6). Catalysed by acetolactate synthase I/III small subunit: ilvN (LDO05_05015).
2) (S)-2-Acetolactate <=> 3-Hydroxy-3-methyl-2-oxobutanoic acid (R05071, EC 1.1.1.86). Catalysed by ketol-acid reductoisomerase: ilvC (LDO05_05020).
3) 3-Hydroxy-3-methyl-2-oxobutanoic acid <=> (R)-2,3-Dihydroxy-3-methylbutanoate. (R)-2,3-Dihydroxy-3-methylbutanoate + NADP+ <=> 3-Hydroxy-3-methyl-2-oxobutanoic acid + NADPH + H+ (R04440, EC 1.1.1.86). Catalysed by ketol-acid reductoisomerase: ilvC.
- Alternative to steps 2-3: (S)-2-Acetolactate => (R)-2,3-Dihydroxy-3-methylbutanoate. (R)-2,3-Dihydroxy-3-methylbutanoate + NADP+ <=> (S)-2-Acetolactate + NADPH + H+ (R04439, EC 1.1.1.86). Catalysed by ketol-acid reductoisomerase: ilvC.
4) (R)-2,3-Dihydroxy-3-methylbutanoate => 3-Methyl-2-oxobutanoic acid. (R)-2,3-Dihydroxy-3-methylbutanoate <=> 3-Methyl-2-oxobutanoic acid + H2O (R04441, EC 4.2.1.9). Catalysed by dihydroxy-acid dehydratase: ilvD (LDO05_05965).
5) 3-Methyl-2-oxobutanoic acid => L-Valine. Reaction R01214.
6) New starting compound: 2-Oxobutanoate => (S)-2-Aceto-2-hydroxybutanoate. Pyruvate + 2-Oxobutanoate <=> (S)-2-Aceto-2-hydroxybutanoate + CO2 (R08648, EC 2.2.1.6). Catalysed by acetolactate synthase I/III small subunit: ilvN.
7) (S)-2-Aceto-2-hydroxybutanoate <=> (R)-3-Hydroxy-3-methyl-2-oxopentanoate (R05069, EC 1.1.1.86). Catalysed by ketol-acid reductoisomerase: ilvC.
8) (R)-3-Hydroxy-3-methyl-2-oxopentanoate <=> (R)-2,3-Dihydroxy-3-methylpentanoate. (R)-2,3-Dihydroxy-3-methylpentanoate + NADP+ <=> (R)-3-Hydroxy-3-methyl-2-oxopentanoate + NADPH + H+ (R05068, EC 1.1.1.86). Catalysed by ketol-acid reductoisomerase: ilvC.
9) (R)-2,3-Dihydroxy-3-methylpentanoate => (S)-3-Methyl-2-oxopentanoic acid. (R)-2,3-Dihydroxy-3-methylpentanoate <=> (S)-3-Methyl-2-oxopentanoic acid + H2O (R05070, EC 4.2.1.9). Catalysed by dihydroxy-acid dehydratase: ilvD.
10) (S)-3-Methyl-2-oxopentanoic acid => L-Isoleucine. Reaction R02199.

## Leucine biosynthesis, 2-oxoisovalerate => 2-oxoisocaproate (module M00432, complete in this genome)
1) 3-Methyl-2-oxobutanoic acid + Acetyl-CoA => alpha-Isopropylmalate. alpha-Isopropylmalate + CoA <=> Acetyl-CoA + 3-Methyl-2-oxobutanoic acid + H2O (R01213, EC 2.3.3.13). Catalysed by 2-isopropylmalate synthase: leuA (LDO05_18110).
2) alpha-Isopropylmalate <=> (2R,3S)-3-Isopropylmalate. alpha-Isopropylmalate <=> 2-Isopropylmaleate + H2O (R03968, EC 4.2.1.33). Catalysed by 3-isopropylmalate/(R)-2-methylmalate dehydratase large subunit: leuC (LDO05_08770); 3-isopropylmalate/(R)-2-methylmalate dehydratase small subunit: leuD (LDO05_08775). Then: (2R,3S)-3-Isopropylmalate <=> 2-Isopropylmaleate + H2O (R04001, EC 4.2.1.33). Catalysed by 3-isopropylmalate/(R)-2-methylmalate dehydratase large subunit: leuC; 3-isopropylmalate/(R)-2-methylmalate dehydratase small subunit: leuD.
3) (2R,3S)-3-Isopropylmalate => 4-Methyl-2-oxopentanoate. (2R,3S)-3-Isopropylmalate + NAD+ <=> (2S)-2-Isopropyl-3-oxosuccinate + NADH + H+ (R04426, EC 1.1.1.85). Catalysed by 3-isopropylmalate dehydrogenase: leuB (LDO05_05025). Then: 4-Methyl-2-oxopentanoate + CO2 <=> (2S)-2-Isopropyl-3-oxosuccinate (R01652). Non-enzymatic.

## Isoleucine biosynthesis, pyruvate => 2-oxobutanoate (module M00535, partly present)
1) Pyruvate => (R)-2-Methylmalate. Reaction R07399.
2) (R)-2-Methylmalate => 2-Methylmaleate. (R)-2-Methylmalate <=> 2-Methylmaleate + H2O (R03896, EC 4.2.1.35). Catalysed by 3-isopropylmalate/(R)-2-methylmalate dehydratase large subunit: leuC; 3-isopropylmalate/(R)-2-methylmalate dehydratase small subunit: leuD.
3) 2-Methylmaleate => D-erythro-3-Methylmalate. 2-Methylmaleate + H2O <=> D-erythro-3-Methylmalate (R03898, EC 4.2.1.35). Catalysed by 3-isopropylmalate/(R)-2-methylmalate dehydratase large subunit: leuC; 3-isopropylmalate/(R)-2-methylmalate dehydratase small subunit: leuD.
4) D-erythro-3-Methylmalate => 2-Oxobutanoate. 2-Oxobutanoate + CO2 + NADH + H+ <=> D-erythro-3-Methylmalate + NAD+ (R00994, EC 1.1.1.85). Catalysed by 3-isopropylmalate dehydrogenase: leuB.

## Further reactions
- L-Threonine => 2-Oxobutanoate. L-Threonine <=> 2-Oxobutanoate + Ammonia (R00996, EC 4.3.1.19). Catalysed by threonine dehydratase: ilvA (LDO05_03385).

## Modules complete in this genome
- Valine/isoleucine biosynthesis, pyruvate => valine / 2-oxobutanoate => isoleucine (M00019)
- Isoleucine biosynthesis, threonine => 2-oxobutanoate => isoleucine (M00570)
- Leucine biosynthesis, 2-oxoisovalerate => 2-oxoisocaproate (M00432)
